# Metabolic pathways - Cryptococcus deuterogattii (part 4 of 8)
KEGG pathway cdeu01100
Organism: Cryptococcus deuterogattii (Eukaryotes > Fungi > Basidiomycetes > Tremellomycetes)
Projected from a reference pathway through KEGG orthologs, so not all of it need apply to this organism.

Riboflavin biosynthesis, fungi, GTP => riboflavin/FMN/FAD (module M00911, partly present)
Step 2: 2,5-Diamino-6-(5-phospho-D-ribosylamino)pyrimidin-4(3H)-one => 2,5-Diamino-6-(5-phospho-D-ribitylamino)pyrimidin-4(3H)-one. 2,5-Diamino-6-(5-phospho-D-ribosylamino)pyrimidin-4(3H)-one + NADH + H+ <=> 2,5-Diamino-6-(5-phospho-D-ribitylamino)pyrimidin-4(3H)-one + NAD+ (R09375, EC 1.1.1.302). Catalysed by 2,5-diamino-6-(ribosylamino)-4(3H)-pyrimidinone 5'-phosphate reductase: CNBG_1283. Alternatively: 2,5-Diamino-6-(5-phospho-D-ribosylamino)pyrimidin-4(3H)-one + NADPH + H+ <=> 2,5-Diamino-6-(5-phospho-D-ribitylamino)pyrimidin-4(3H)-one + NADP+ (R09376, EC 1.1.1.302). Catalysed by 2,5-diamino-6-(ribosylamino)-4(3H)-pyrimidinone 5'-phosphate reductase: CNBG_1283.
Step 3: 2,5-Diamino-6-(5-phospho-D-ribitylamino)pyrimidin-4(3H)-one <=> 5-Amino-6-(5'-phospho-D-ribitylamino)uracil. Reaction R09377. No gene is listed for this step.
Step 4: 5-Amino-6-(5'-phospho-D-ribitylamino)uracil <=> 5-Amino-6-(1-D-ribitylamino)uracil. Reaction R07280. No gene is listed for this step.
Step 5: New starting compound: D-Ribulose 5-phosphate <=> L-3,4-Dihydroxybutan-2-one 4-phosphate. D-Ribulose 5-phosphate <=> L-3,4-Dihydroxybutan-2-one 4-phosphate + Formate (R07281, EC 4.1.99.12). Catalysed by 3,4-dihydroxy 2-butanone 4-phosphate synthase: CNBG_4205.
Step 6: 5-Amino-6-(1-D-ribitylamino)uracil + L-3,4-Dihydroxybutan-2-one 4-phosphate <=> 6,7-Dimethyl-8-(D-ribityl)lumazine. 5-Amino-6-(1-D-ribitylamino)uracil + L-3,4-Dihydroxybutan-2-one 4-phosphate <=> 6,7-Dimethyl-8-(D-ribityl)lumazine + 2 H2O + Orthophosphate (R04457, EC 2.5.1.78). Catalysed by 6,7-dimethyl-8-ribityllumazine synthase: CNBG_1829.
Step 7: 6,7-Dimethyl-8-(D-ribityl)lumazine <=> Riboflavin. 2 6,7-Dimethyl-8-(D-ribityl)lumazine <=> Riboflavin + 5-Amino-6-(1-D-ribitylamino)uracil (R00066, EC 2.5.1.9). Catalysed by riboflavin synthase: CNBG_3645.
Step 8: Riboflavin <=> FMN. ATP + Riboflavin <=> ADP + FMN (R00549, EC 2.7.1.26). Catalysed by riboflavin kinase: CNBG_9382.
Step 9: FMN <=> FAD. ATP + FMN <=> Diphosphate + FAD (R00161, EC 2.7.7.2). Catalysed by FAD synthetase: CNBG_5778.

NAD biosynthesis, tryptophan => quinolinate => NAD (module M00912, partly present)
Step 1: L-Tryptophan <=> L-Formylkynurenine. L-Tryptophan + Oxygen <=> L-Formylkynurenine (R00678, EC 1.13.11.52). Catalysed by indoleamine 2,3-dioxygenase: CNBG_3517.
Step 2: L-Formylkynurenine <=> L-Kynurenine. Reaction R01959. No gene is listed for this step.
Step 3: L-Kynurenine <=> 3-Hydroxy-L-kynurenine. L-Kynurenine + Oxygen + NADPH + H+ <=> 3-Hydroxy-L-kynurenine + NADP+ + H2O (R01960, EC 1.14.13.9). Catalysed by kynurenine 3-monooxygenase: CNBG_3448.
Step 4: 3-Hydroxy-L-kynurenine <=> 3-Hydroxyanthranilate. 3-Hydroxy-L-kynurenine + H2O <=> 3-Hydroxyanthranilate + L-Alanine (R02668, EC 3.7.1.3). Catalysed by kynureninase: CNBG_3435.
Step 5: 3-Hydroxyanthranilate <=> 2-Amino-3-carboxymuconate semialdehyde. 3-Hydroxyanthranilate + Oxygen <=> 2-Amino-3-carboxymuconate semialdehyde (R02665, EC 1.13.11.6). Catalysed by 3-hydroxyanthranilate 3,4-dioxygenase: CNBG_5400.
Step 6: 2-Amino-3-carboxymuconate semialdehyde <=> Quinolinate. Quinolinate + H2O <=> 2-Amino-3-carboxymuconate semialdehyde (R04293). Non-enzymatic.
Step 7: Quinolinate <=> Nicotinate D-ribonucleotide. Nicotinate D-ribonucleotide + Diphosphate + CO2 <=> Quinolinate + 5-Phospho-alpha-D-ribose 1-diphosphate (R03348, EC 2.4.2.19). Catalysed by nicotinate-nucleotide pyrophosphorylase (carboxylating): CNBG_3434.
Step 8: Nicotinate D-ribonucleotide <=> Deamino-NAD+. ATP + Nicotinate D-ribonucleotide <=> Diphosphate + Deamino-NAD+ (R03005, EC 2.7.7.1, 2.7.7.18). Catalysed by nicotinamide mononucleotide adenylyltransferase: CNBG_1603; nicotinamide-nucleotide adenylyltransferase: CNBG_4128.
Step 9: Deamino-NAD+ <=> NAD+. ATP + Deamino-NAD+ + L-Glutamine + H2O <=> AMP + Diphosphate + NAD+ + L-Glutamate (R00257, EC 6.3.5.1). Catalysed by NAD+ synthase (glutamine-hydrolysing): CNBG_3031.

C5 isoprenoid biosynthesis, mevalonate pathway (module M00095, partly present)
Step 1: Acetyl-CoA <=> Acetoacetyl-CoA. Reaction R00238 (CNBG_3562, CNBG_1392, CNBG_1423), as in step 28 of module M00087.
Step 2: Acetoacetyl-CoA + Acetyl-CoA <=> (S)-3-Hydroxy-3-methylglutaryl-CoA. (S)-3-Hydroxy-3-methylglutaryl-CoA + CoA <=> Acetyl-CoA + H2O + Acetoacetyl-CoA (R01978, EC 2.3.3.10). Catalysed by hydroxymethylglutaryl-CoA synthase: CNBG_2289, CNBG_3543.
Step 3: (S)-3-Hydroxy-3-methylglutaryl-CoA <=> (R)-Mevalonate. (R)-Mevalonate + CoA + 2 NADP+ <=> (S)-3-Hydroxy-3-methylglutaryl-CoA + 2 NADPH + 2 H+ (R02082, EC 1.1.1.34). Catalysed by hydroxymethylglutaryl-CoA reductase (NADPH): CNBG_2019.
Step 4: (R)-Mevalonate <=> (R)-5-Phosphomevalonate. Reaction R02245. No gene is listed for this step.
Step 5: (R)-5-Phosphomevalonate <=> (R)-5-Diphosphomevalonate. ATP + (R)-5-Phosphomevalonate <=> ADP + (R)-5-Diphosphomevalonate (R03245, EC 2.7.4.2). Catalysed by phosphomevalonate kinase: CNBG_4743.
Step 6: (R)-5-Diphosphomevalonate <=> Isopentenyl diphosphate. ATP + (R)-5-Diphosphomevalonate <=> ADP + Orthophosphate + Isopentenyl diphosphate + CO2 (R01121, EC 4.1.1.33). Catalysed by diphosphomevalonate decarboxylase: CNBG_4565.
Step 7: Isopentenyl diphosphate <=> Dimethylallyl diphosphate (R01123, EC 5.3.3.2). Catalysed by isopentenyl-diphosphate Delta-isomerase: CNBG_9029.

Heme biosynthesis, bacteria, glutamyl-tRNA => coproporphyrin III => heme (module M00926, partly present)
Step 1: L-Glutamyl-tRNA(Glu) <=> (S)-4-Amino-5-oxopentanoate. Reaction R04109. No gene is listed for this step.
Step 2: (S)-4-Amino-5-oxopentanoate <=> 5-Aminolevulinate. Reaction R02272. No gene is listed for this step.
Step 3: 5-Aminolevulinate <=> Porphobilinogen. Reaction R00036 (CNBG_0199), as in step 2 of module M00868.
Step 4: Porphobilinogen <=> Hydroxymethylbilane. Reaction R00084 (CNBG_9346), as in step 3 of module M00868.
Step 5: Hydroxymethylbilane <=> Uroporphyrinogen III. Reaction R03165 (CNBG_3035), as in step 4 of module M00868.
Step 6: Uroporphyrinogen III <=> Coproporphyrinogen III. Reaction R03197 (CNBG_6176), as in step 5 of module M00868.
Step 7: Coproporphyrinogen III <=> Coproporphyrin III. Coproporphyrinogen III + 3 Oxygen <=> Coproporphyrin III + 3 Hydrogen peroxide (R04178, EC 1.3.3.15). Catalysed by protoporphyrinogen/coproporphyrinogen III oxidase: CNBG_2398.
Step 8: Coproporphyrin III <=> Fe-coproporphyrin III. Fe-coproporphyrin III + 2 H+ <=> Coproporphyrin III + Fe2+ (R11329, EC 4.99.1.9). Catalysed by protoporphyrin/coproporphyrin ferrochelatase: CNBG_1735.
Step 9: Fe-coproporphyrin III <=> Heme. Reaction R11522. No gene is listed for this step.

Ascorbate biosynthesis, animals, glucose-1P => ascorbate (module M00129, partly present)
Step 1: D-Glucose 1-phosphate <=> UDP-glucose. Reaction R00289 (CNBG_3405), as in step 3 of module M00549.
Step 2: UDP-glucose <=> UDP-glucuronate. UDP-glucose + H2O + 2 NAD+ <=> UDP-glucuronate + 2 NADH + 2 H+ (R00286, EC 1.1.1.22). Catalysed by UDPglucose 6-dehydrogenase: CNBG_9511.
Step 3: UDP-glucuronate <=> beta-D-Glucuronoside. Reaction R01383. No gene is listed for this step.
Step 4: beta-D-Glucuronoside <=> D-Glucuronate. Reaction R01478. No gene is listed for this step.
Step 5: D-Glucuronate <=> L-Gulonate. L-Gulonate + NADP+ <=> D-Glucuronate + NADPH + H+ (R01481, EC 1.1.1.2). Catalysed by alcohol dehydrogenase (NADP+): CNBG_2933, CNBG_2992, CNBG_3549.
Step 6: L-Gulonate <=> L-Gulono-1,4-lactone. L-Gulono-1,4-lactone + H2O <=> L-Gulonate (R02933, EC 3.1.1.17). Catalysed by gluconolactonase: CNBG_6019.
Step 7: L-Gulono-1,4-lactone => Ascorbate. L-Gulono-1,4-lactone + Oxygen <=> L-xylo-Hexulonolactone + Hydrogen peroxide (R03184, EC 1.1.3.8). Catalysed by L-gulonolactone oxidase: CNBG_5022. Then: Ascorbate <=> L-xylo-Hexulonolactone (R00647). Non-enzymatic. Alternatively: L-Gulono-1,4-lactone + Oxygen <=> Ascorbate + Hydrogen peroxide (R10053, EC 1.1.3.8). Catalysed by L-gulonolactone oxidase: CNBG_5022.

Malonate semialdehyde pathway, propanoyl-CoA => acetyl-CoA (module M00013, partly present)
Step 1: Propanoyl-CoA <=> Propenoyl-CoA. Propanoyl-CoA + Oxygen <=> Propenoyl-CoA + Hydrogen peroxide (R12356, EC 1.3.3.6). Catalysed by acyl-CoA oxidase: CNBG_2052.
Step 2: Propenoyl-CoA <=> 3-Hydroxypropionyl-CoA. 3-Hydroxypropionyl-CoA <=> Propenoyl-CoA + H2O (R03045, EC 4.2.1.17, 4.2.1.-). Catalysed by enoyl-CoA hydratase: CNBG_2539; multifunctional beta-oxidation protein: CNBG_1820.
Step 3: 3-Hydroxypropionyl-CoA <=> 3-Hydroxypropanoate. 3-Hydroxypropanoate + CoA <=> 3-Hydroxypropionyl-CoA + H2O (R03158, EC 3.1.2.4). Catalysed by 3-hydroxyisobutyryl-CoA hydrolase: CNBG_0261.
Step 4: 3-Hydroxypropanoate <=> 3-Oxopropanoate. Reaction R01608. No gene is listed for this step.
Step 5: 3-Oxopropanoate <=> Acetyl-CoA. 3-Oxopropanoate + CoA + NAD+ <=> Acetyl-CoA + CO2 + NADH + H+ (R00705, EC 1.2.1.18, 1.2.1.27). Catalysed by malonate-semialdehyde dehydrogenase (acetylating) / methylmalonate-semialdehyde dehydrogenase: CNBG_0646, CNBG_2699. Alternatively: 3-Oxopropanoate + CoA + NADP+ <=> Acetyl-CoA + CO2 + NADPH + H+ (R00706, EC 1.2.1.18). Catalysed by malonate-semialdehyde dehydrogenase (acetylating) / methylmalonate-semialdehyde dehydrogenase: CNBG_0646, CNBG_2699.

N-glycan biosynthesis, high-mannose type (module M00074, partly present)
Step 1: (Glc)2 (GlcNAc)2 (Man)9 (Asn)1 <=> (Glc)1 (GlcNAc)2 (Man)9 (Asn)1. H2O + G00171 <=> D-Glucose + G00010 (R05980, EC 3.2.1.207). Catalysed by mannosyl-oligosaccharide alpha-1,3-glucosidase: CNBG_5442.
Step 2: (Glc)1 (GlcNAc)2 (Man)9 (Asn)1 <=> (GlcNAc)2 (Man)9 (Asn)1. H2O + G00010 <=> D-Glucose + G00011 (R05981, EC 3.2.1.207). Catalysed by mannosyl-oligosaccharide alpha-1,3-glucosidase: CNBG_5442.
Step 3: (GlcNAc)2 (Man)9 (Asn)1 <=> (GlcNAc)2 (Man)8 (Asn)1. H2O + G00011 <=> D-Mannose + G10694 (R06722, EC 3.2.1.209). Catalysed by endoplasmic reticulum Man9GlcNAc2 1,2-alpha-mannosidase: CNBG_5230.
Step 4: (GlcNAc)2 (Man)8 (Asn)1 <=> (GlcNAc)2 (Man)5 (Asn)1. G10694 + 3 H2O <=> G00012 + 3 D-Mannose (R12479, EC 3.2.1.113). Catalysed by mannosyl-oligosaccharide alpha-1,2-mannosidase: CNBG_2351.
Step 5: (GlcNAc)2 (Man)5 (Asn)1 => (GlcNAc)2 (Man)9 (Asn)1. GDP-D-mannose + G10694 <=> GDP + G01813 (R08599, EC 2.4.1.232). Catalysed by alpha 1,6-mannosyltransferase: CNBG_0783, CNBG_1188, CNBG_1711.

Siroheme biosynthesis, glutamyl-tRNA => siroheme (module M00846, partly present)
Step 1: L-Glutamyl-tRNA(Glu) <=> (S)-4-Amino-5-oxopentanoate. Reaction R04109. No gene is listed for this step.
Step 2: (S)-4-Amino-5-oxopentanoate <=> 5-Aminolevulinate. Reaction R02272. No gene is listed for this step.
Step 3: 5-Aminolevulinate <=> Porphobilinogen. Reaction R00036 (CNBG_0199), as in step 2 of module M00868.
Step 4: Porphobilinogen <=> Hydroxymethylbilane. Reaction R00084 (CNBG_9346), as in step 3 of module M00868.
Step 5: Hydroxymethylbilane <=> Uroporphyrinogen III. Reaction R03165 (CNBG_3035), as in step 4 of module M00868.
Step 6: Uroporphyrinogen III <=> Precorrin 2. Reaction R03194. No gene is listed for this step.
Step 7: Precorrin 2 <=> Sirohydrochlorin. Precorrin 2 + NAD+ <=> Sirohydrochlorin + NADH + H+ (R03947, EC 1.3.1.76). Catalysed by precorrin-2 dehydrogenase / sirohydrochlorin ferrochelatase: CNBG_1649.
Step 8: Sirohydrochlorin <=> Siroheme. Siroheme + 2 H+ <=> Fe2+ + Sirohydrochlorin (R02864, EC 4.99.1.4). Catalysed by precorrin-2 dehydrogenase / sirohydrochlorin ferrochelatase: CNBG_1649.

Pantothenate biosynthesis, valine/L-aspartate => pantothenate (module M00119, partly present)
Step 1: L-Valine <=> 3-Methyl-2-oxobutanoic acid. Reaction R01214 (CNBG_5086, CNBG_6142), as in step 5 of module M00019.
Step 2: 3-Methyl-2-oxobutanoic acid <=> 2-Dehydropantoate. Reaction R01226. No gene is listed for this step.
Step 3: 2-Dehydropantoate <=> (R)-Pantoate. (R)-Pantoate + NADP+ <=> 2-Dehydropantoate + NADPH + H+ (R02472, EC 1.1.1.169). Catalysed by 2-dehydropantoate 2-reductase: CNBG_1799, CNBG_4401.
Step 4: New starting compound: L-Aspartate <=> beta-Alanine. L-Aspartate <=> beta-Alanine + CO2 (R00489, EC 4.1.1.15). Catalysed by glutamate decarboxylase: CNBG_5789.
Step 5: (R)-Pantoate + beta-Alanine <=> Pantothenate. ATP + (R)-Pantoate + beta-Alanine <=> AMP + Diphosphate + Pantothenate (R02473, EC 6.3.2.1). Catalysed by pantoate--beta-alanine ligase: CNBG_5855.

Purine degradation, xanthine => urea (module M00546, partly present)
Step 1: Xanthine <=> Urate. Reaction R02103 or R02107. No gene is listed for this step.
Step 2: Urate <=> 5-Hydroxyisourate. Urate + Oxygen + H2O <=> 5-Hydroxyisourate + Hydrogen peroxide (R02106, EC 1.7.3.3). Catalysed by urate oxidase: CNBG_2745.
Step 3: 5-Hydroxyisourate <=> 5-Hydroxy-2-oxo-4-ureido-2,5-dihydro-1H-imidazole-5-carboxylate. 5-Hydroxyisourate + H2O <=> 5-Hydroxy-2-oxo-4-ureido-2,5-dihydro-1H-imidazole-5-carboxylate (R06601, EC 3.5.2.17). Catalysed by 5-hydroxyisourate hydrolase: CNBG_1872.
Step 4: 5-Hydroxy-2-oxo-4-ureido-2,5-dihydro-1H-imidazole-5-carboxylate <=> (S)-Allantoin. Reaction R06604. No gene is listed for this step.
Step 5: (S)-Allantoin <=> Allantoate. (S)-Allantoin + H2O <=> Allantoate (R02425, EC 3.5.2.5). Catalysed by allantoinase: CNBG_6030.
Step 6: Allantoate <=> Urea. Allantoate + H2O <=> (S)-Ureidoglycolate + Urea (R02422, EC 3.5.3.4). Catalysed by allantoicase: CNBG_0678.

beta-Oxidation, peroxisome, VLCFA (module M00861, partly present)
Step 1: (6Z,9Z,12Z,15Z,18Z,21Z)-Tetracosahexaenoyl-CoA => (2E,6Z,9Z,12Z,15Z,18Z,21Z)-Tetracosaheptaenoyl-CoA. (6Z,9Z,12Z,15Z,18Z,21Z)-Tetracosahexaenoyl-CoA + Oxygen <=> (2E,6Z,9Z,12Z,15Z,18Z,21Z)-Tetracosaheptaenoyl-CoA + Hydrogen peroxide (R07934, EC 1.3.3.6). Catalysed by acyl-CoA oxidase: CNBG_2052.
Step 2: (2E,6Z,9Z,12Z,15Z,18Z,21Z)-Tetracosaheptaenoyl-CoA => (3R,6Z,9Z,12Z,15Z,18Z,21Z)-3-Hydroxytetracosahexaenoyl-CoA. Reaction R07935. No gene is listed for this step.
Step 3: (3R,6Z,9Z,12Z,15Z,18Z,21Z)-3-Hydroxytetracosahexaenoyl-CoA => (6Z,9Z,12Z,15Z,18Z,21Z)-3-Oxotetracosahexaenoyl-CoA. Reaction R07936. No gene is listed for this step.
Step 4: (6Z,9Z,12Z,15Z,18Z,21Z)-3-Oxotetracosahexaenoyl-CoA => (4Z,7Z,10Z,13Z,16Z,19Z)-Docosahexaenoyl-CoA. (4Z,7Z,10Z,13Z,16Z,19Z)-Docosahexaenoyl-CoA + Acetyl-CoA <=> CoA + (6Z,9Z,12Z,15Z,18Z,21Z)-3-Oxotetracosahexaenoyl-CoA (R07937, EC 2.3.1.16). Catalysed by acetyl-CoA acyltransferase 1: CNBG_1423.
Step 5: New starting compound: (6Z,9Z,12Z,15Z,18Z)-Tetracosapentaenoyl-CoA => (2E,6Z,9Z,12Z,15Z,18Z)-Tetracosahexaenoyl-CoA. (6Z,9Z,12Z,15Z,18Z)-Tetracosapentaenoyl-CoA + Oxygen <=> (2E,6Z,9Z,12Z,15Z,18Z)-Tetracosahexaenoyl-CoA + Hydrogen peroxide (R07950, EC 1.3.3.6). Catalysed by acyl-CoA oxidase: CNBG_2052.
Step 6: (2E,6Z,9Z,12Z,15Z,18Z)-Tetracosahexaenoyl-CoA => (3R,6Z,9Z,12Z,15Z,18Z)-3-Hydroxytetracosapentaenoyl-CoA. Reaction R07951. No gene is listed for this step.
Step 7: (3R,6Z,9Z,12Z,15Z,18Z)-3-Hydroxytetracosapentaenoyl-CoA => (6Z,9Z,12Z,15Z,18Z)-3-Oxotetracosapentaenoyl-CoA. Reaction R07952. No gene is listed for this step.
Step 8: (6Z,9Z,12Z,15Z,18Z)-3-Oxotetracosapentaenoyl-CoA => (4Z,7Z,10Z,13Z,16Z)-Docosapentaenoyl-CoA. (4Z,7Z,10Z,13Z,16Z)-Docosapentaenoyl-CoA + Acetyl-CoA <=> CoA + (6Z,9Z,12Z,15Z,18Z)-3-Oxotetracosapentaenoyl-CoA (R07953, EC 2.3.1.16). Catalysed by acetyl-CoA acyltransferase 1: CNBG_1423.

Thiamine biosynthesis, pyridoxal-5P => TMP/thiamine/TPP (module M00898, partly present)
Step 1: Glycine + NAD+ <=> ADP-5-ethyl-4-methylthiazole-2-carboxylate. Reaction R10685. No gene is listed for this step.
Step 2: ADP-5-ethyl-4-methylthiazole-2-carboxylate <=> 2-(2-Carboxy-4-methylthiazol-5-yl)ethyl phosphate. Reaction R10711. No gene is listed for this step.
Step 3: New starting compound: Pyridoxal phosphate <=> 4-Amino-2-methyl-5-(phosphooxymethyl)pyrimidine. Reaction R10686. No gene is listed for this step.
Step 4: 4-Amino-2-methyl-5-(phosphooxymethyl)pyrimidine <=> 4-Amino-5-hydroxymethyl-2-methylpyrimidine diphosphate. ATP + 4-Amino-2-methyl-5-(phosphooxymethyl)pyrimidine <=> ADP + 4-Amino-5-hydroxymethyl-2-methylpyrimidine diphosphate (R04509, EC 2.7.4.7). Catalysed by hydroxymethylpyrimidine/phosphomethylpyrimidine kinase / thiaminase: CNBG_2037.
Step 5: 4-Amino-5-hydroxymethyl-2-methylpyrimidine diphosphate + 2-(2-Carboxy-4-methylthiazol-5-yl)ethyl phosphate <=> Thiamin monophosphate. 4-Amino-5-hydroxymethyl-2-methylpyrimidine diphosphate + 2-(2-Carboxy-4-methylthiazol-5-yl)ethyl phosphate <=> Thiamin monophosphate + Diphosphate + CO2 (R10712, EC 2.5.1.3). Catalysed by thiamine-phosphate diphosphorylase / hydroxyethylthiazole kinase: CNBG_2816.
Step 6: Thiamin monophosphate <=> Thiamine. Thiamin monophosphate + H2O <=> Thiamine + Orthophosphate (R02135, EC 3.1.3.2). Catalysed by low molecular weight phosphotyrosine protein phosphatase: CNBG_5590.
Step 7: Thiamine <=> Thiamin diphosphate. ATP + Thiamine <=> AMP + Thiamin diphosphate (R00619, EC 2.7.6.2). Catalysed by thiamine pyrophosphokinase: CNBG_2622.

Inositol phosphate metabolism, PI=> PIP2 => Ins(1,4,5)P3 => Ins(1,3,4,5)P4 (module M00130, partly present)
Step 1: 1-Phosphatidyl-D-myo-inositol <=> 1-Phosphatidyl-1D-myo-inositol 4-phosphate. ATP + 1-Phosphatidyl-D-myo-inositol <=> ADP + 1-Phosphatidyl-1D-myo-inositol 4-phosphate (R03361, EC 2.7.1.67). Catalysed by phosphatidylinositol 4-kinase A: CNBG_2717; phosphatidylinositol 4-kinase B: CNBG_2080.
Step 2: 1-Phosphatidyl-1D-myo-inositol 4-phosphate <=> 1-Phosphatidyl-D-myo-inositol 4,5-bisphosphate. ATP + 1-Phosphatidyl-1D-myo-inositol 4-phosphate <=> ADP + 1-Phosphatidyl-D-myo-inositol 4,5-bisphosphate (R03469, EC 2.7.1.68). Catalysed by 1-phosphatidylinositol-4-phosphate 5-kinase: CNBG_1517.
Step 3: 1-Phosphatidyl-D-myo-inositol 4,5-bisphosphate <=> D-myo-Inositol 1,4,5-trisphosphate. 1-Phosphatidyl-D-myo-inositol 4,5-bisphosphate + H2O <=> D-myo-Inositol 1,4,5-trisphosphate + 1,2-Diacyl-sn-glycerol (R03435, EC 3.1.4.11). Catalysed by phosphatidylinositol phospholipase C, delta: CNBG_3516.
Step 4: D-myo-Inositol 1,4,5-trisphosphate <=> 1D-myo-Inositol 1,3,4,5-tetrakisphosphate. Reaction R03433. No gene is listed for this step.

Coenzyme A biosynthesis, pantothenate => CoA (module M00120, partly present)
Step 1: Pantothenate <=> D-4'-Phosphopantothenate. ATP + Pantothenate <=> ADP + D-4'-Phosphopantothenate (R03018, EC 2.7.1.33). Catalysed by type II pantothenate kinase: CNBG_3515.
Step 2: D-4'-Phosphopantothenate <=> (R)-4'-Phosphopantothenoyl-L-cysteine. ATP + D-4'-Phosphopantothenate + L-Cysteine <=> AMP + Diphosphate + (R)-4'-Phosphopantothenoyl-L-cysteine (R04230, EC 6.3.2.51). Catalysed by phosphopantothenate---cysteine ligase (ATP): CNBG_5362.
Step 3: (R)-4'-Phosphopantothenoyl-L-cysteine <=> Pantetheine 4'-phosphate. (R)-4'-Phosphopantothenoyl-L-cysteine <=> Pantetheine 4'-phosphate + CO2 (R03269, EC 4.1.1.36). Catalysed by phosphopantothenoylcysteine decarboxylase: CNBG_6054.
Step 4: Pantetheine 4'-phosphate <=> Dephospho-CoA. Reaction R03035. No gene is listed for this step.
Step 5: Dephospho-CoA <=> CoA. Reaction R00130. No gene is listed for this step.

Galacturonate degradation, fungi, galacturonate => glycerol (module M00630, partly present)
Step 1: D-Galacturonate <=> L-Galactonate. L-Galactonate + NADP+ <=> D-Galacturonate + NADPH + H+ (R07676, EC 1.1.1.-). Catalysed by D-galacturonate reductase: CNBG_3896. Alternatively: L-Galactonate + NAD+ <=> D-Galacturonate + NADH + H+ (R10565, EC 1.1.1.-). Catalysed by D-galacturonate reductase: CNBG_3896.
Step 2: L-Galactonate <=> 2-Dehydro-3-deoxy-L-galactonate. Reaction R10532. No gene is listed for this step.
Step 3: 2-Dehydro-3-deoxy-L-galactonate <=> L-Glyceraldehyde. Reaction R10550. No gene is listed for this step.
Step 4: L-Glyceraldehyde <=> Glycerol. L-Glyceraldehyde + NADPH + H+ <=> Glycerol + NADP+ (R10563, EC 1.1.1.372). Catalysed by L-glyceraldehyde reductase: CNBG_4493, CNBG_5487.

Triacylglycerol biosynthesis (module M00089, partly present)
Step 1: sn-Glycerol 3-phosphate <=> 1-Acyl-sn-glycerol 3-phosphate. sn-Glycerol 3-phosphate + Acyl-CoA <=> 1-Acyl-sn-glycerol 3-phosphate + CoA (R00851, EC 2.3.1.15). Catalysed by glycerol-3-phosphate O-acyltransferase / dihydroxyacetone phosphate acyltransferase: CNBG_2697, CNBG_3254.
Step 2: 1-Acyl-sn-glycerol 3-phosphate <=> Phosphatidate. Phosphatidate + CoA <=> 1-Acyl-sn-glycerol 3-phosphate + Acyl-CoA (R02241, EC 2.3.1.51). Catalysed by lysophosphatidate acyltransferase: CNBG_9629; lysophospholipid acyltransferase: CNBG_0220.
Step 3: Phosphatidate <=> 1,2-Diacyl-sn-glycerol. Phosphatidate + H2O <=> 1,2-Diacyl-sn-glycerol + Orthophosphate (R02239, EC 3.1.3.4). Catalysed by phosphatidate phosphatase LPIN: CNBG_5958.
Step 4: 1,2-Diacyl-sn-glycerol <=> Triacylglycerol. Reaction R02251. No gene is listed for this step.

Betaine degradation, bacteria, betaine => pyruvate (module M00975, partly present)
Step 1: Betaine <=> N,N-Dimethylglycine. Reaction R13016. No gene is listed for this step.
Step 2: N,N-Dimethylglycine <=> Sarcosine. Reaction R01564 or R01565 or R13028. No gene is listed for this step.
Step 3: Sarcosine <=> Glycine. Sarcosine + H2O + Oxygen <=> Glycine + Formaldehyde + Hydrogen peroxide (R00610, EC 1.5.3.1). Catalysed by sarcosine oxidase / L-pipecolate oxidase: CNBG_3625, CNBG_4575, CNBG_4726.
Step 4: Glycine <=> L-Serine. Reaction R00945 (CNBG_1047), as in step 1 of module M00141.
Step 5: L-Serine <=> Pyruvate. L-Serine <=> Pyruvate + Ammonia (R00220, EC 4.3.1.17, 4.3.1.19). Catalysed by threonine dehydratase: CNBG_3135; L-serine/L-threonine ammonia-lyase: CNBG_4019, CNBG_9424.

GPI-anchor remodeling (module M00983, partly present)
Step 1: C22970 <=> C22971. C22970 + H2O <=> C22971 + Hexadecanoic acid (R13398, EC 3.-.-.-). Catalysed by GPI inositol-deacylase: CNBG_1863.
Step 2: C22971 <=> C22963. C22971 + H2O <=> C22963 + Ethanolamine phosphate (R13399, EC 3.1.-.-). Catalysed by ethanolamine phosphate phosphodiesterase: CNBG_1918.
Step 3: C22963 <=> C22964. C22963 + H2O <=> C22964 + Unsaturated fatty acid (R13394, EC 3.1.1.-). Catalysed by post-GPI attachment to proteins factor 3: CNBG_3706.
Step 4: C22964 <=> C22965. Reaction R13396. No gene is listed for this step.

Serine biosynthesis, glycerate-3P => serine (module M00020, partly present)
Step 1: 3-Phospho-D-glycerate <=> 3-Phosphonooxypyruvate. 3-Phospho-D-glycerate + NAD+ <=> 3-Phosphonooxypyruvate + NADH + H+ (R01513, EC 1.1.1.95). Catalysed by D-3-phosphoglycerate dehydrogenase / 2-oxoglutarate reductase: CNBG_1157.
Step 2: 3-Phosphonooxypyruvate <=> O-Phospho-L-serine. O-Phospho-L-serine + 2-Oxoglutarate <=> 3-Phosphonooxypyruvate + L-Glutamate (R04173, EC 2.6.1.52). Catalysed by phosphoserine aminotransferase: CNBG_4453.
Step 3: O-Phospho-L-serine <=> L-Serine. Reaction R00582. No gene is listed for this step.

Inositol phosphate metabolism, Ins(1,3,4)P3 => phytate (module M00132, partly present)
Step 1: 1D-myo-Inositol 1,3,4-trisphosphate <=> 1D-myo-Inositol 1,3,4,6-tetrakisphosphate. Reaction R03429. No gene is listed for this step.
Step 2: 1D-myo-Inositol 1,3,4,6-tetrakisphosphate <=> 1D-myo-Inositol 1,3,4,5,6-pentakisphosphate. ATP + 1D-myo-Inositol 1,3,4,6-tetrakisphosphate <=> ADP + 1D-myo-Inositol 1,3,4,5,6-pentakisphosphate (R03478, EC 2.7.1.140). Catalysed by inositol-polyphosphate multikinase: CNBG_4971.
Step 3: 1D-myo-Inositol 1,3,4,5,6-pentakisphosphate <=> Phytic acid. Phytic acid + ADP <=> 1D-myo-Inositol 1,3,4,5,6-pentakisphosphate + ATP (R05202, EC 2.7.1.158). Catalysed by inositol-pentakisphosphate 2-kinase: CNBG_0862.

GABA biosynthesis, eukaryotes, putrescine => GABA (module M00135, partly present)
Step 1: Putrescine <=> N-Acetylputrescine. Reaction R01156. No gene is listed for this step.
Step 2: N-Acetylputrescine <=> N4-Acetylaminobutanal. N-Acetylputrescine + H2O + Oxygen <=> N4-Acetylaminobutanal + Ammonia + Hydrogen peroxide (R04025, EC 1.4.3.4). Catalysed by monoamine oxidase: CNBG_4655.
Step 3: N4-Acetylaminobutanal <=> 4-Acetamidobutanoate. N4-Acetylaminobutanal + NAD+ + H2O <=> 4-Acetamidobutanoate + NADH + H+ (R05050, EC 1.2.1.3). Catalysed by aldehyde dehydrogenase (NAD+): CNBG_0649, CNBG_1937, CNBG_4577, CNBG_4751; aldehyde dehydrogenase family 7 member A1: CNBG_1196.
Step 4: 4-Acetamidobutanoate <=> 4-Aminobutanoate. Reaction R01987. No gene is listed for this step.

Glutathione biosynthesis, glutamate => glutathione (module M00118, partly present)
Step 1: L-Glutamate <=> gamma-L-Glutamyl-L-cysteine. ATP + L-Glutamate + L-Cysteine <=> ADP + Orthophosphate + gamma-L-Glutamyl-L-cysteine (R00894, EC 6.3.2.2). Catalysed by glutamate---cysteine ligase catalytic subunit: CNBG_5143.
Step 2: gamma-L-Glutamyl-L-cysteine <=> Glutathione. ATP + gamma-L-Glutamyl-L-cysteine + Glycine <=> ADP + Orthophosphate + Glutathione (R00497, EC 6.3.2.3). Catalysed by glutathione synthase: CNBG_1007.

Phosphatidylcholine (PC) biosynthesis, choline => PC (module M00090, partly present)
Step 1: Choline <=> Choline phosphate. ATP + Choline <=> ADP + Choline phosphate (R01021, EC 2.7.1.32). Catalysed by choline kinase: CNBG_2642.
Step 2: Choline phosphate <=> CDP-choline. CTP + Choline phosphate <=> Diphosphate + CDP-choline (R01890, EC 2.7.7.15). Catalysed by choline-phosphate cytidylyltransferase: CNBG_1483.
Step 3: CDP-choline <=> Phosphatidylcholine. Reaction R01321. No gene is listed for this step.

Guanine ribonucleotide degradation, GMP => Urate (module M00959, partly present)
Step 1: GMP <=> Guanosine. GMP + H2O <=> Guanosine + Orthophosphate (R01227, EC 3.1.3.5). Catalysed by 5'-nucleotidase: CNBG_1947.
Step 2: Guanosine <=> Guanine. Reaction R02147. No gene is listed for this step.
Step 3: Guanine <=> Xanthine. Guanine + H2O <=> Xanthine + Ammonia (R01676, EC 3.5.4.3). Catalysed by guanine deaminase: CNBG_5085.
Step 4: Xanthine <=> Urate. Reaction R02103 or R02107. No gene is listed for this step.

Further reactions
- Acetyl-[acyl-carrier protein] + Malonyl-[acyl-carrier protein] <=> Acetoacetyl-[acp]. Acetyl-[acyl-carrier protein] + Malonyl-[acyl-carrier protein] <=> Acetoacetyl-[acp] + CO2 + Acyl-carrier protein (R04355, EC 2.3.1.86). Catalysed by fatty acid synthase subunit alpha, fungi type: CNBG_5248.
- Acetoacetyl-[acp] <=> (3R)-3-Hydroxybutanoyl-[acyl-carrier protein]. (3R)-3-Hydroxybutanoyl-[acyl-carrier protein] + NADP+ <=> Acetoacetyl-[acp] + NADPH + H+ (R04533, EC 2.3.1.86). Catalysed by fatty acid synthase subunit alpha, fungi type: CNBG_5248.
- Butyryl-[acp] + Malonyl-[acyl-carrier protein] <=> 3-Oxohexanoyl-[acp]. Butyryl-[acp] + Malonyl-[acyl-carrier protein] <=> 3-Oxohexanoyl-[acp] + CO2 + Acyl-carrier protein (R04952, EC 2.3.1.86). Catalysed by fatty acid synthase subunit alpha, fungi type: CNBG_5248.
- 3-Oxohexanoyl-[acp] <=> (3R)-3-Hydroxyhexanoyl-[acyl-carrier protein]. (3R)-3-Hydroxyhexanoyl-[acyl-carrier protein] + NADP+ <=> 3-Oxohexanoyl-[acp] + NADPH + H+ (R04953, EC 2.3.1.86). Catalysed by fatty acid synthase subunit alpha, fungi type: CNBG_5248.
- Hexanoyl-[acp] + Malonyl-[acyl-carrier protein] <=> 3-Oxooctanoyl-[acp]. Hexanoyl-[acp] + Malonyl-[acyl-carrier protein] <=> 3-Oxooctanoyl-[acp] + CO2 + Acyl-carrier protein (R04957, EC 2.3.1.86). Catalysed by fatty acid synthase subunit alpha, fungi type: CNBG_5248.
- 3-Oxooctanoyl-[acp] <=> (3R)-3-Hydroxyoctanoyl-[acyl-carrier protein]. (3R)-3-Hydroxyoctanoyl-[acyl-carrier protein] + NADP+ <=> 3-Oxooctanoyl-[acp] + NADPH + H+ (R04536, EC 2.3.1.86). Catalysed by fatty acid synthase subunit alpha, fungi type: CNBG_5248.
- Octanoyl-[acp] + Malonyl-[acyl-carrier protein] <=> 3-Oxodecanoyl-[acp]. Octanoyl-[acp] + Malonyl-[acyl-carrier protein] <=> 3-Oxodecanoyl-[acp] + CO2 + Acyl-carrier protein (R04960, EC 2.3.1.86). Catalysed by fatty acid synthase subunit alpha, fungi type: CNBG_5248.
- 3-Oxodecanoyl-[acp] <=> (3R)-3-Hydroxydecanoyl-[acyl-carrier protein]. (3R)-3-Hydroxydecanoyl-[acyl-carrier protein] + NADP+ <=> 3-Oxodecanoyl-[acp] + NADPH (R04534, EC 2.3.1.86). Catalysed by fatty acid synthase subunit alpha, fungi type: CNBG_5248.
- Decanoyl-[acp] + Malonyl-[acyl-carrier protein] <=> 3-Oxododecanoyl-[acp]. Decanoyl-[acp] + Malonyl-[acyl-carrier protein] <=> 3-Oxododecanoyl-[acp] + CO2 + Acyl-carrier protein (R04963, EC 2.3.1.86). Catalysed by fatty acid synthase subunit alpha, fungi type: CNBG_5248.
- 3-Oxododecanoyl-[acp] <=> (3R)-3-Hydroxydodecanoyl-[acyl-carrier protein]. (3R)-3-Hydroxydodecanoyl-[acyl-carrier protein] + NADP+ <=> 3-Oxododecanoyl-[acp] + NADPH + H+ (R04964, EC 2.3.1.86). Catalysed by fatty acid synthase subunit alpha, fungi type: CNBG_5248.
- Dodecanoyl-[acyl-carrier protein] + Malonyl-[acyl-carrier protein] <=> 3-Oxotetradecanoyl-[acp]. Dodecanoyl-[acyl-carrier protein] + Malonyl-[acyl-carrier protein] <=> 3-Oxotetradecanoyl-[acp] + CO2 + Acyl-carrier protein (R04726, EC 2.3.1.86). Catalysed by fatty acid synthase subunit alpha, fungi type: CNBG_5248.
- 3-Oxotetradecanoyl-[acp] <=> (3R)-3-Hydroxytetradecanoyl-[acyl-carrier protein]. (3R)-3-Hydroxytetradecanoyl-[acyl-carrier protein] + NADP+ <=> 3-Oxotetradecanoyl-[acp] + NADPH + H+ (R04566, EC 2.3.1.86). Catalysed by fatty acid synthase subunit alpha, fungi type: CNBG_5248.
- Tetradecanoyl-[acp] + Malonyl-[acyl-carrier protein] <=> 3-Oxohexadecanoyl-[acp]. Tetradecanoyl-[acp] + Malonyl-[acyl-carrier protein] <=> 3-Oxohexadecanoyl-[acp] + CO2 + Acyl-carrier protein (R04968, EC 2.3.1.86). Catalysed by fatty acid synthase subunit alpha, fungi type: CNBG_5248.
- 3-Oxohexadecanoyl-[acp] <=> (3R)-3-Hydroxypalmitoyl-[acyl-carrier protein]. (3R)-3-Hydroxypalmitoyl-[acyl-carrier protein] + NADP+ <=> 3-Oxohexadecanoyl-[acp] + NADPH + H+ (R04543, EC 2.3.1.86). Catalysed by fatty acid synthase subunit alpha, fungi type: CNBG_5248.
- Cycloartenol <=> 24-Methylidenecycloartanol. Cycloartenol + S-Adenosyl-L-methionine <=> 24-Methylidenecycloartanol + S-Adenosyl-L-homocysteine (R07481, EC 2.1.1.41). Catalysed by sterol 24-C-methyltransferase: CNBG_1537.
- Obtusifoliol <=> 4alpha-Methyl-5alpha-ergosta-8,14,24(28)-trien-3beta-ol. Obtusifoliol + 3 [Reduced NADPH---hemoprotein reductase] + 3 Oxygen <=> 4alpha-Methyl-5alpha-ergosta-8,14,24(28)-trien-3beta-ol + Formate + 3 [Oxidized NADPH---hemoprotein reductase] + 4 H2O (R05731, EC 1.14.14.154). Catalysed by sterol 14alpha-demethylase: CNBG_0513.
- 4alpha-Methyl-5alpha-ergosta-8,14,24(28)-trien-3beta-ol <=> 4alpha-Methylfecosterol. 4alpha-Methyl-5alpha-ergosta-8,14,24(28)-trien-3beta-ol + NADPH + H+ <=> 4alpha-Methylfecosterol + NADP+ (R07483, EC 1.3.1.70). Catalysed by Delta14-sterol reductase: CNBG_0438.
- Delta7-Avenasterol <=> 5-Dehydroavenasterol. Delta7-Avenasterol + 2 Ferrocytochrome b5 + Oxygen + 2 H+ <=> 5-Dehydroavenasterol + 2 Ferricytochrome b5 + 2 H2O (R07486, EC 1.14.19.20). Catalysed by Delta7-sterol 5-desaturase: CNBG_1396.
- Acetyl-CoA <=> Malonyl-CoA. ATP + Acetyl-CoA + HCO3- <=> ADP + Orthophosphate + Malonyl-CoA (R00742, EC 6.4.1.2). Catalysed by acetyl-CoA carboxylase / biotin carboxylase 1: CNBG_9175.
